Folate metabolism in Streptococcus mutans 11SSST2
Subsystem of AGORA2 Streptococcus mutans 11SSST2, a genome-scale metabolic model of Streptococcus mutans 11SSST2, version 2.01. It holds 26 reactions and 26 genes.

1. 4-amino-4-deoxychorismate synthase, EC 2.6.1.85
   chorismate + L-glutamine -> 4-amino-4-deoxychorismate + L-glutamate  (cytosol)
   Genes: SMU33_RS05675 or SMU33_RS05675 or WP_002274832.1

2. 4-aminobenzoate synthase, EC 4.1.3.38
   4-amino-4-deoxychorismate -> 4-Aminobenzoate + proton + Pyruvate  (cytosol)
   Genes: WP_002274804.1

3. dihydropteroate synthase, EC 2.5.1.15
   2-Amino-4-hydroxy-6-hydroxymethyl-7,8-dihydropteridine + 4-Aminobenzoate -> Dihydropteroate + Water  (cytosol)
   Genes: (SMU33_RS02885 or WP_002275233.1) or WP_002275337.1

4. dihydrofolate synthase, EC 6.3.2.12
   ATP + Dihydropteroate + L-glutamate -> ADP + 7,8-Dihydrofolate + proton + hydrogenphosphate  (cytosol)
   Genes: (SMU33_RS02210 or SMU33_RS02875) and (SMU33_RS02875 or SMU33_RS02210)

5. dihydrofolate reductase, EC 1.5.1.3
   7,8-Dihydrofolate + Nicotinamide adenine dinucleotide phosphate <-> Folate + Nicotinamide adenine dinucleotide phosphate - reduced  (cytosol)
   Genes: SMU33_RS02790 or I6L88_RS04590

6. Dihydrofolate Reductase, EC 1.5.1.3
   7,8-Dihydrofolate + proton + Nicotinamide adenine dinucleotide phosphate - reduced <-> Nicotinamide adenine dinucleotide phosphate + 5,6,7,8-Tetrahydrofolate  (cytosol)
   Genes: SMU33_RS02790 or I6L88_RS04590

7. 5-Formyltetrahydrofolate:L-glutamate N-formiminotransferase
   5-formyltetrahydrofolate(2-) + L-glutamate <-> proton + N-Formyl-L-glutamate + 5,6,7,8-Tetrahydrofolate  (cytosol)
   Genes: SMU33_RS08760 or WP_002266353.1

8. TetrahydrofolateL-glutamate gamma-ligase (ADP-forming), EC 6.3.2.17
   ATP + L-glutamate + 5,6,7,8-Tetrahydrofolate -> ADP + proton + hydrogenphosphate + Tetrahydrofolyl-[Glu](2)  (cytosol)
   Genes: (SMU33_RS02210 or SMU33_RS02875) and (SMU33_RS02875 or SMU33_RS02210)

9. Formate-Tetrahydrofolate Ligase, EC 6.3.2.17
   ATP + Formate + 5,6,7,8-Tetrahydrofolate -> 10-Formyltetrahydrofolate + ADP + hydrogenphosphate  (cytosol)
   Genes: SMU33_RS05980 or WP_002269257.1

10. Folylpolyglutamate Synthetase (10Fthf), EC 6.3.2.17
   10-Formyltetrahydrofolate + ATP + 4 L-glutamate -> 10-formyltetrahydrofolate-[Glu](5) + ADP + 3 Water + proton + hydrogenphosphate  (cytosol)
   Genes: (SMU33_RS02875 or SMU33_RS02210) and (SMU33_RS02210 or SMU33_RS02875)

11. Methenyltetrahydrofolate Cyclohydrolase, EC 3.5.4.9
   Water + 5,10-Methenyltetrahydrofolate <-> 10-Formyltetrahydrofolate + proton  (cytosol)
   Genes: (WP_002269257.1 or SMU33_RS05980) or (SMU33_RS01270 and SMU33_RS01270)

12. Glutamate formiminotransferase (EC 2.1.2.5) @ Glutamate formyltransferase
   5-Formiminotetrahydrofolate + L-glutamate <-> N-Formimidoyl-L-glutamate + proton + 5,6,7,8-Tetrahydrofolate  (cytosol)
   Genes: SMU33_RS08760 or WP_002266353.1

13. Glycine Cleavage System, EC 2.1.2.10
   Glycine + Nicotinamide adenine dinucleotide + 5,6,7,8-Tetrahydrofolate -> Carbon dioxide + 5,10-Methylenetetrahydrofolate + Nicotinamide adenine dinucleotide - reduced + Ammonium  (cytosol)
   Genes: WP_002275347.1 or SMU33_RS01610

14. methylenetetrahydrofolate reductase NADPH2, EC 1.5.1.20
   5-Methyltetrahydrofolate + Nicotinamide adenine dinucleotide phosphate <-> 2 proton + 5,10-Methylenetetrahydrofolate + Nicotinamide adenine dinucleotide phosphate - reduced  (cytosol)
   Genes: SMU33_RS03055

15. Methylenetetrahydrofolate Dehydrogenase (NADP), EC 1.5.1.5
   5,10-Methylenetetrahydrofolate + Nicotinamide adenine dinucleotide phosphate <-> 5,10-Methenyltetrahydrofolate + Nicotinamide adenine dinucleotide phosphate - reduced  (cytosol)
   Genes: SMU33_RS01270 and SMU33_RS01270

16. aminomethyltransferase
   5-formyltetrahydrofolate(2-) + proton <-> Water + 5,10-Methenyltetrahydrofolate  (cytosol)
   Genes: WP_002275347.1 or SMU33_RS01610

17. rxn03005
   N2-Formyl-N1-(5-phospho-D-ribosyl)glycinamide + 2 proton + 5,6,7,8-Tetrahydrofolate <-> N1-(5-Phospho-D-ribosyl)glycinamide + Water + 5,10-Methenyltetrahydrofolate  (cytosol)
   Genes: WP_002275347.1 or SMU33_RS01610

18. dihydropteroate synthase, EC 2.5.1.15
   2-Amino-4-hydroxy-6-hydroxymethyl-7,8-dihydropteridine diphosphate + 4-Aminobenzoate -> Dihydropteroate + Diphosphate  (cytosol)
   Genes: (SMU33_RS02885 or WP_002275233.1) or WP_002275337.1

19. Meso-diaminopimelate D-dehydrogenase, EC 1.4.1.16
   meso-2,6-Diaminoheptanedioate + Water + Nicotinamide adenine dinucleotide phosphate <-> proton + L-2-Amino-6-oxopimelate + Nicotinamide adenine dinucleotide phosphate - reduced + Ammonium  (cytosol)
   Genes: WP_002275267.1

20. dihydroneopterin aldolase, EC 4.1.2.25
   Dihydroneopterin -> 2-Amino-4-hydroxy-6-hydroxymethyl-7,8-dihydropteridine + glycolaldehyde  (cytosol)
   Genes: WP_002275232.1 or SMU33_RS02890

21. 2-amino-4-hydroxy-6-hydroxymethyldihydropteridine diphosphokinase, EC 2.7.6.3
   2-Amino-4-hydroxy-6-hydroxymethyl-7,8-dihydropteridine + ATP -> 2-Amino-4-hydroxy-6-hydroxymethyl-7,8-dihydropteridine diphosphate + AMP + proton  (cytosol)
   Genes: SMU33_RS02895

22. 5-Formethyltetrahydrofolate Cyclo-Ligase, EC 6.3.3.2
   5-formyltetrahydrofolate(2-) + ATP -> ADP + 5,10-Methenyltetrahydrofolate + hydrogenphosphate  (cytosol)
   Genes: (I6L88_RS07430 or SMU33_RS08160) or WP_002274760.1

23. GTP 7, 8-8, 9-Dihydrolase, EC 3.5.4.16
   GTP + Water -> Formamidopyrimidine nucleoside triphosphate  (cytosol)
   Genes: SMU33_RS02880

24. Formamidopyrimidine Nucleoside Triphosphate 7, 8-8, 9-Dihydrolase, EC 3.5.4.16
   Formamidopyrimidine nucleoside triphosphate + Water -> 2,5-Diaminopyrimidine nucleoside triphosphate + Formate + proton  (cytosol)
   Genes: SMU33_RS02880

25. GTP 7, 8-8, 9-Dihydrolase, EC 3.5.4.16
   2,5-Diaminopyrimidine nucleoside triphosphate -> 2,5-Diamino-6-(5-triphosphoryl-3,4-trihydroxy-2-oxopentyl)- amino-4-oxopyrimidine  (cytosol)
   Genes: SMU33_RS02880

26. 2-Amino-4-Hydroxy-6- (Erythro-1, 2, 3-Trihydroxypropyl) Dihydropteridine Triphosphate 7, 8-8, 9-Dihydrolase, EC 3.5.4.16
   7,8-dihydroneopterin 3-triphosphate(4-) + Water -> 2,5-Diamino-6-(5-triphosphoryl-3,4-trihydroxy-2-oxopentyl)- amino-4-oxopyrimidine  (cytosol)
   Genes: SMU33_RS02880